Nostoc-punctiforme (paromita98/RECONSTRUCTION-OF-GENOME-SCALE-METABOLIC-MODEL): pentose phosphate pathway (oxidative branch) I
Organism: Nostoc punctiforme
6 reactions and 4 genes.

1. D-glucose-6-phosphate:NADP+ 1-oxidoreductase, EC 1.1.1.49
   NADP + D-glucose-6-phosphate <-> H+ + NADPH + 6-phospho-D-glucono-1-5-lactone  (cytosol)
   Genes: NC_010628_1_3679492_3680823 or NC_010628_1_4109505_4110836 or NC_010628_1_5058247_5059713

2. 6-Phospho-D-glucono-1,5-lactone lactonohydrolase, EC 3.1.1.31
   H2O + 6-phospho-D-glucono-1-5-lactone -> H+ + 6-Phospho-D-gluconate  (cytosol)

3. 6-Phospho-D-gluconate:NADP+ 2-oxidoreductase (decarboxylating), EC 1.1.1.44
   NADP + 6-Phospho-D-gluconate -> CO2 + NADPH + D-Ribulose5-phosphate  (cytosol)
   Genes: NC_010628_1_7785530_7784124

4. rxn11040, EC 1.1.1.44
   NAD + 6-Phospho-D-gluconate -> CO2 + NADH + D-Ribulose5-phosphate  (cytosol)
   Genes: NC_010628_1_7785530_7784124

5. beta-D-Glucose-6-phosphate:NADP+ 1-oxoreductase, EC 1.1.1.49
   NADP + beta-D-Glucose 6-phosphate <-> H+ + NADPH + 6-phospho-D-glucono-1-5-lactone  (cytosol)
   Genes: NC_010628_1_3679492_3680823 or NC_010628_1_4109505_4110836 or NC_010628_1_5058247_5059713

6. D-glucose-6-phosphate:NADP+ 1-oxidoreductase, EC 1.1.1.49
   NADP + 6-O-phosphonato-alpha-D-glucopyranose <-> H+ + NADPH + 6-phospho-D-glucono-1-5-lactone  (cytosol)
   Genes: NC_010628_1_3679492_3680823 or NC_010628_1_4109505_4110836 or NC_010628_1_5058247_5059713

Genes: NC_010628_1_3679492_3680823, NC_010628_1_4109505_4110836, NC_010628_1_5058247_5059713, NC_010628_1_7785530_7784124